One subsystem of Butyrivibrio crossotus DSM 2876 (cgj-tang/MAMBO_MCMC_run), a genome-scale metabolic model of Eshraghiella crossota DSM 2876: 16 reactions and 18 genes.
The model file names no subsystems; reactions are grouped by the subsystem or pathway that their identifiers have in BiGG, VMH, KEGG or MetaCyc, so a group may be only a fragment of its pathway.

reaction | equation | compartment | EC | gene rule | PMID
enolase | D-Glycerate 2-phosphate ⇌ H2O + Phosphoenolpyruvate | cytosol | 4.2.1.11 | 511680.4.peg.1085 | -
pyruvate kinase | ADP + H+ + Phosphoenolpyruvate → ATP + pyruvate | cytosol | 3.4.2.1 | 0000000.0.peg.2030 or 0000000.0.peg.301 | -
L-lactate dehydrogenase | (S)-lactate + NAD+ ⇌ H+ + NADH + pyruvate | cytosol | 1.1.1.27 | - | -
glucose-1-phosphate adenylyltransferase | ATP + D-Glucose 1-phosphate + H+ → ADP alpha-D-glucoside(2-) + Diphosphate | cytosol | 2.7.7.27 | 0000000.0.peg.513 and 0000000.0.peg.514 | -
hexokinase (D-glucose:ATP) | ATP + D-glucose → ADP + D-Glucose 6-phosphate + H+ | cytosol | 1.1.1.35 | 511680.4.peg.1331 | -
glucose-6-phosphate isomerase | D-Glucose 6-phosphate ⇌ D-Fructose 6-phosphate | cytosol | 5.3.1.9 | 511680.4.peg.2316 | -
beta-D-Glucose 6-phosphate ketol-isomerase | beta-D-glucose 6-phosphate ⇌ D-Fructose 6-phosphate | cytosol | 5.3.1.9 | 0000000.0.peg.2316 | -
phosphofructokinase | ATP + D-Fructose 6-phosphate → ADP + D-Fructose 1,6-bisphosphate + H+ | cytosol | 2.7.1.11 | 511680.4.peg.1325 or 511680.4.peg.248 | -
fructose-bisphosphate aldolase | D-Fructose 1,6-bisphosphate ⇌ Dihydroxyacetone phosphate + Glyceraldehyde 3-phosphate | cytosol | 4.1.2.13 | 511680.4.peg.1451 | -
triose-phosphate isomerase | Dihydroxyacetone phosphate ⇌ Glyceraldehyde 3-phosphate | cytosol | 5.3.1.1 | 511680.4.peg.1589 | -
glyceraldehyde-3-phosphate dehydrogenase | Glyceraldehyde 3-phosphate + NAD+ + phosphate ⇌ 3-Phospho-D-glyceroyl phosphate + H+ + NADH | cytosol | 1.2.1.12 | 511680.4.peg.1591 | -
phosphoglycerate kinase | 3-Phospho-D-glycerate + ATP ⇌ 3-Phospho-D-glyceroyl phosphate + ADP | cytosol | 2.7.2.3 | 511680.4.peg.1590 | -
Pyrophosphate--fructose 6-phosphate 1-phosphotransferase, beta subunit (EC 2.7.1.90) | D-Fructose 6-phosphate + Diphosphate → D-Fructose 1,6-bisphosphate + H+ + phosphate | cytosol | - | 511680.4.peg.2168 | -
ATPD-glucose 6-phosphotransferase | ATP + beta D-glucose → ADP + beta-D-glucose 6-phosphate + H+ | cytosol | 2.7.1.1 | 0000000.0.peg.1331 | -
pyruvate dehydrogenase (dihydrolipoamide dehydrogenase) | dihydrolipoamide + NAD+ → H+ + lipoamide + NADH | cytosol | 1.8.1.4 | - | -
phosphoglycerate mutase | D-Glycerate 2-phosphate ⇌ 3-Phospho-D-glycerate | cytosol | 5.4.2.1 | 511680.4.peg.1581 or 511680.4.peg.351 | -

Genes: 511680.4.peg.1085, 511680.4.peg.1451, 0000000.0.peg.2316, 511680.4.peg.1591, 0000000.0.peg.513, 0000000.0.peg.514, 511680.4.peg.1331, 0000000.0.peg.1331, 511680.4.peg.1325, 511680.4.peg.248, 511680.4.peg.2168, 511680.4.peg.2316, 511680.4.peg.1590, 511680.4.peg.1581, 511680.4.peg.351, 0000000.0.peg.2030, 0000000.0.peg.301, 511680.4.peg.1589

Subsystem: Glycolysis / Gluconeogenesis